One subsystem of The Consensus Genome-Scale Metabolic Model of Yeast (hongzhonglu/digital_cell_course), a genome-scale metabolic model of Saccharomyces cerevisiae S288C: 7 reactions and 4 genes.

1. dihydroceramidase, EC 3.5.1.-
   ceramide-2 (C26) + H2O -> cerotic acid + phytosphingosine  (endoplasmic reticulum)
   Genes: YDC1 [YPL087W]
   Evidence: PMID 10900202, 18296751
   MetaNetX MNXR126694
   Note: model.S(611,300) curated (PR #222)

2. dihydroceramidase, EC 3.5.1.-
   cerotic acid + sphinganine <-> ceramide-1 (C26) + H2O  (endoplasmic reticulum)
   Genes: YDC1 [YPL087W]
   Evidence: PMID 10900202, 18296751
   Note: model.S(611,298) curated (PR #222)

3. phytoceramidase, EC 3.5.1.-
   lignoceric acid + phytosphingosine -> ceramide-2 (C24) + H2O  (endoplasmic reticulum)
   Genes: YPC1 [YBR183W]
   Evidence: PMID 10702247, 18296751
   MetaNetX MNXR126696
   Note: model.S(611,708) curated (PR #222)

4. dihydroceramidase, EC 3.5.1.-
   ceramide-2 (C24) + H2O -> lignoceric acid + phytosphingosine  (endoplasmic reticulum)
   Genes: YDC1 [YPL087W]
   Evidence: PMID 10900202, 18296751
   MetaNetX MNXR126696
   Note: model.S(611,299) curated (PR #222)

5. dihydroceramidase, EC 3.5.1.-
   lignoceric acid + sphinganine <-> ceramide-1 (C24) + H2O  (endoplasmic reticulum)
   Genes: YDC1 [YPL087W]
   Evidence: PMID 10900202, 18296751
   MetaNetX MNXR126695
   Note: model.S(611,297) curated (PR #222)

6. sphingoid base-phosphate phosphatase (phytosphingosine 1-phosphate), EC 3.1.3.-
   H2O + phytosphingosine 1-phosphate -> phosphate + phytosphingosine  (endoplasmic reticulum)
   Genes: LCB3 [YJL134W] or YSR3 [YKR053C]
   Evidence: PMID 18296751, 9353337, 9419344
   MetaNetX MNXR104281

7. sphingoid base-phosphate phosphatase (sphinganine 1-phosphatase), EC 3.1.3.-
   H2O + sphinganine 1-phosphate -> phosphate + sphinganine  (endoplasmic reticulum)
   Genes: LCB3 [YJL134W] or YSR3 [YKR053C]
   Evidence: PMID 18296751, 9353337, 9419344
   KEGG R06520; MetaNetX MNXR104280

Genes: YDC1, YPC1, LCB3, YSR3

Subsystem: Sphingolipid metabolism